One subsystem of SRR9220682.asm1 (Gibbons-Lab/2021_microbiome_course_data), a genome-scale metabolic model of an organism or community that the file does not name: 3 reactions and 3 genes.
The model file names no subsystems; reactions are grouped by the subsystem or pathway that their identifiers have in BiGG, VMH, KEGG or MetaCyc, so a group may be only a fragment of its pathway.

- 4-aminobenzoate-glutamate + H2O + H+ ⇌ 4-Aminobenzoate + D-Glutamate in the cytosol. DACL, encoded by k141_68_182.
- 2 Amino 4 hydroxy 6 hydroxymethyl 7 8 dihydropteridine + 4-Aminobenzoate → Dihydropteroate + H2O in the cytosol. Dihydropteroate synthase, encoded by k141_5_53.
- Dihydroneopterin → 2 Amino 4 hydroxy 6 hydroxymethyl 7 8 dihydropteridine + Glycolaldehyde in the cytosol. Dihydroneopterin aldolase, encoded by k141_5_52.

Subsystem: Folate biosynthesis